# Monobactam biosynthesis - Bacillus subtilis PY79
KEGG pathway bsp00261
Organism: Bacillus subtilis PY79 (Prokaryotes > Bacteria > Bacilli > Bacillus)
Genes are placed on KEGG's reference pathway by orthology. The organism may not use every step.
Only part of this genome's gene assignments is listed here.
Class: Metabolism > Biosynthesis of other secondary metabolites

[Reactions]
L-4-Hydroxyphenylglycine + L-Arginine + L-Serine => Nocardicin G. 5 ATP + 3 L-4-Hydroxyphenylglycine + L-Arginine + L-Serine + H2O <=> 5 AMP + 5 Diphosphate + Nocardicin G + L-4-Hydroxyphenylglycyl-L-arginine (R10880). Catalysed by MbtH protein: U712_15920.
L-Aspartate => 4-Phospho-L-aspartate. ATP + L-Aspartate <=> ADP + 4-Phospho-L-aspartate (R00480, EC 2.7.2.4). Catalysed by aspartate kinase: U712_01970, U712_08795, U712_14065.
Sulfate => Adenylyl sulfate. ATP + Sulfate <=> Diphosphate + Adenylyl sulfate (R00529, EC 2.7.7.4). Catalysed by sulfate adenylyltransferase: U712_05590, U712_08210.
Pyruvate + L-Aspartate 4-semialdehyde => (2S,4S)-4-Hydroxy-2,3,4,5-tetrahydrodipicolinate. L-Aspartate 4-semialdehyde + Pyruvate <=> (2S,4S)-4-Hydroxy-2,3,4,5-tetrahydrodipicolinate + H2O (R10147, EC 4.3.3.7). Catalysed by 4-hydroxy-tetrahydrodipicolinate synthase: U712_08800.
(2S,4S)-4-Hydroxy-2,3,4,5-tetrahydrodipicolinate => 2,3,4,5-Tetrahydrodipicolinate. 2,3,4,5-Tetrahydrodipicolinate + NAD+ + H2O <=> (2S,4S)-4-Hydroxy-2,3,4,5-tetrahydrodipicolinate + NADH + H+ (R04198, EC 1.17.1.8). Catalysed by 4-hydroxy-tetrahydrodipicolinate reductase: U712_10895.
(2S,4S)-4-Hydroxy-2,3,4,5-tetrahydrodipicolinate => 2,3,4,5-Tetrahydrodipicolinate. 2,3,4,5-Tetrahydrodipicolinate + NADP+ + H2O <=> (2S,4S)-4-Hydroxy-2,3,4,5-tetrahydrodipicolinate + NADPH + H+ (R04199, EC 1.17.1.8). Catalysed by 4-hydroxy-tetrahydrodipicolinate reductase: U712_10895.

[Other genes on the map]
U712_08790: Aspartate-semialdehyde dehydrogenase [K00133; EC 1.2.1.11]
